Lysine degradation in Bacillus megaterium (strain DSM 319)
Subsystem of Path2Models BMID000000141574, a genome-scale metabolic model of Bacillus megaterium (strain DSM 319). It holds 15 reactions and 26 genes.
The model assigns no subsystems; reactions are grouped by the KEGG pathway of their KEGG reaction, so a group may be only a fragment of its pathway. Arrows are two-way because the pipeline did not curate directions.

1. (S)-3-Hydroxybutanoyl-CoA hydro-lyase (MNXR1863_i), EC 4.2.1.-, 4.2.1.116, 4.2.1.17, 4.2.1.55
   H2O + crotonoyl-CoA(4-) <=> (S)-3-hydroxybutanoyl-CoA(4-)  (intracellular)
   Genes: BMD_4718 or MetaCyc_GIVX_4992_MONOMER

2. (S)-3-Hydroxybutanoyl-CoA:NAD+ oxidoreductase (MNXR2899_i), EC 1.1.1.157, 1.1.1.211, 1.1.1.35
   H(+) + NADH(2-) + acetoacetyl-CoA(4-) <=> (S)-3-hydroxybutanoyl-CoA(4-) + NAD(+)  (intracellular)
   Genes: BMD_4992 or BMD_1660 or BMD_2319 or BMD_5170

3. 4-Trimethylammoniobutanal:NAD+ 1-oxidoreductase (MNXR6959_i), EC 1.2.1.3, 1.2.1.47
   H2O + NAD(+) + 4-trimethylammoniobutanal <=> 2 H(+) + NADH(2-) + 4-(trimethylammonio)butanoate  (intracellular)
   Genes: BMD_1546 or BMD_2096 or BMD_2336 or BMD_3376

4. Butanoyl-CoA:(acceptor) 2,3-oxidoreductase (MNXR410_i), EC 1.3.1.44, 1.3.8.1, 1.3.99.2
   H(+) + NADH(2-) + crotonoyl-CoA(4-) <=> butanoyl-CoA + NAD(+)  (intracellular)
   Genes: BMD_2315

5. L-erythro-3,5-diaminohexanoate:NAD+ oxidoreductase (deaminating) (MNXR7279_i), EC 1.4.1.11, 1.4.1.-
   H(+) + NADH(2-) + NH4(+) + (5S)-5-amino-3-oxohexanoic acid zwitterion <=> (3S,5S)-3,5-diammoniohexanoate + H2O + NAD(+)  (intracellular)

6. (3S)-3,6-Diaminohexanoate 5,6-aminomutase (MNXR6765_i), EC 5.4.3.3
   (3S)-3,6-diammoniohexanoate <=> (3S,5S)-3,5-diammoniohexanoate  (intracellular)

7. Acetyl-CoA:acetyl-CoA C-acetyltransferase (MNXR341_i), EC 2.3.1.16, 2.3.1.9
   CoA + acetoacetyl-CoA(4-) <=> 2 acetyl-CoA(4-)  (intracellular)
   Genes: BMD_2333 or BMD_2484 or BMD_4393 or BMD_5171

8. L-2-aminoadipate:2-oxoglutarate aminotransferase (MNXR30562_i), EC 2.6.1.39
   2-oxoglutarate + L-2-aminoadipate <=> 2-oxoadipate(2-) + L-glutamate  (intracellular)
   Genes: BMD_3340

9. 2-Oxoadipate:lipoamde 2-oxidoreductase(decarboxylating and acceptor-succinylating) (MNXR48472_i), EC 1.2.4.2
   2 H(+) + 2-oxoadipate(2-) + Enzyme N6-(lipoyl)lysine <=> CO(2) + [Dihydrolipoyllysine-residue succinyltransferase] S-glutaryldihydrolipoyllysine  (intracellular)
   Genes: BMD_2926

10. Glutaryl-CoA:dihydrolipoamide S-succinyltransferase (MNXR15077_i), EC 2.3.1.61
   dihydrolipoylprotein + glutaryl-CoA(5-) <=> CoA + [Dihydrolipoyllysine-residue succinyltransferase] S-glutaryldihydrolipoyllysine  (intracellular)
   Genes: BMD_2925

11. L-lysine carboxy-lyase (cadaverine-forming) (MNXR3346_i), EC 4.1.1.18
   H(+) + L-lysinium(1+) <=> CO(2) + cadaverine  (intracellular)
   Genes: MetaCyc_GIVX_45_MONOMER

12. D-Lysine:2-oxocarboxylate aminotransferase (MNXR15177_i), EC 2.6.1.21
   a 2-oxocarboxylate + D-lysinium(1+) <=> a D-amino acid + 6-amino-2-oxohexanoic acid zwitterion  (intracellular)
   Genes: BMD_4023

13. L-lysine,NADPH:oxygen oxidoreductase (6-hydroxylating) (MNXR6565_i), EC 1.14.13.59
   H2O + N(6)-hydroxy-L-lysine zwitterion + NADP(+) <=> dioxygen + NADPH + L-lysinium(1+)  (intracellular)
   Genes: BMD_0367 or BMD_4050

14. L-Lysine 2,3-aminomutase (MNXR3345_i), EC 5.4.3.2
   L-lysinium(1+) <=> (3S)-3,6-diammoniohexanoate  (intracellular)
   Genes: BMD_2339 or BMD_4025 or MetaCyc_GIVX_2339_MONOMER or MetaCyc_GIVX_4025_MONOMER

15. L-3-Aminobutyryl-CoA ammonia-lyase (MNXR8615_i), EC 4.3.1.14
   NH4(+) + crotonoyl-CoA(4-) <=> L-3-aminobutanoyl-CoA(3-)  (intracellular)